Pathway: Vancomycin resistance - Klebsiella sp. X13
KEGG pathway rao01502
Organism: Klebsiella sp. X13 (Prokaryotes > Bacteria > Enterobacteria > Klebsiella)
The steps and any description are KEGG's general ones. This genome's genes are matched to them by orthology.
Class: Human Diseases > Drug resistance: antimicrobial

Vancomycin (VCM) is a glycopeptide antibiotic agent that inhibits the synthesis of peptidolgycan in the production of bacterial cell walls. It is active in most Gram-positive bacteria and acts by binding to the D-Ala-D-Ala C-terminus of pentapeptide, thus blocking the addition of subunits to the peptidoglycan backbone. The resistance to VCM was first described among enterococci in the late 1980s in Europe. Subsequently, vancomycin-resistant enteococci (VRE) have been observed in many countries. The genes encoding resistance are carried on plasmids that can tranfer themselves from cell to cell and on tranponsons that can jump from plamids to the chromosome. Up to now, at least six resistance operon types are characterized, namely VanA, VanB, VanC, VanD, VanE and VanG. The VanA and VanB operons are detected on plasmids or in the chromosome, whereas the rest are found in the chromosome. In addition, Streptomyces, which is non-pathogenic, non-glycopeptide-producing actinomycete, also shows high-level resistance to VCM. In Streptomyces, novel genes (vanK and vanJ) are characterized with no counterparts found in the resistance clusters of pathogenic bacteria. The expression of vancomycin resistance pathway is induced by the VanS-VanR two component system, and D-Ala-D-Lac or D-Ala-D-Ser dipsipeptides are formed in place of D-Ala-D-Ala dipeptide. Thus, VCM cannot bind to pentadepsipeptide[D-Lac] or pentadepsipeptide[D-Ser]. The D-Ala-D-Lac variation shows high levels of resistance to VCM, especially in VanA type, wheras the D-Ala-D-Ser variation shows low levels of resistance. The modified pepidoglycan can interact with cross-linking enzymes (PBPs), thus cell wall is successfully formed.

Genes
  DSD31_05825: D-alanyl-D-alanine dipeptidase [K08641; EC 3.4.13.22]
  DSD31_20210: D-alanine--D-alanine ligase [K01921; EC 6.3.2.4]
  DSD31_21405: D-alanine--D-alanine ligase [K01921; EC 6.3.2.4]
  alr (DSD31_09690): alanine racemase [K01775; EC 5.1.1.1]
  alr (DSD31_24150): alanine racemase [K01775; EC 5.1.1.1]
  DSD31_21435: UDP-N-acetylmuramoyl-tripeptide--D-alanyl-D-alanine ligase [K01929; EC 6.3.2.10]
  DSD31_21430: phospho-N-acetylmuramoyl-pentapeptide-transferase [K01000; EC 2.7.8.13]
  murG (DSD31_21415): undecaprenyldiphospho-muramoylpentapeptide beta-N-acetylglucosaminyltransferase [K02563; EC 2.4.1.227]
